A KEGG organism pathway
Organism: Pseudonocardia petroleophila (Prokaryotes > Bacteria > Actinomycetota > Pseudonocardia)
Derived from the reference map by orthology, which does not show that the pathway is active here.

[Reaction sequence 1]
(1) Pyruvate => (S)-2-Acetolactate. (S)-2-Acetolactate + CO2 <=> 2 Pyruvate (R00226, EC 2.2.1.6). Catalysed by acetolactate synthase I/II/III large subunit: H6H00_14555, H6H00_24055, H6H00_30000; acetolactate synthase I/III small subunit: ilvN (H6H00_14560).
(2) (S)-2-Acetolactate <=> 3-Hydroxy-3-methyl-2-oxobutanoic acid (R05071, EC 1.1.1.86). Catalysed by ketol-acid reductoisomerase: ilvC (H6H00_14565).
(3) 3-Hydroxy-3-methyl-2-oxobutanoic acid => (R)-2,3-Dihydroxy-3-methylbutanoate. (R)-2,3-Dihydroxy-3-methylbutanoate + NADP+ <=> 3-Hydroxy-3-methyl-2-oxobutanoic acid + NADPH + H+ (R04440, EC 1.1.1.86). Catalysed by ketol-acid reductoisomerase: ilvC.
- Alternative to steps 2-3: (S)-2-Acetolactate => (R)-2,3-Dihydroxy-3-methylbutanoate. (R)-2,3-Dihydroxy-3-methylbutanoate + NADP+ <=> (S)-2-Acetolactate + NADPH + H+ (R04439, EC 1.1.1.86). Catalysed by ketol-acid reductoisomerase: ilvC.
(4) (R)-2,3-Dihydroxy-3-methylbutanoate => 3-Methyl-2-oxobutanoic acid. (R)-2,3-Dihydroxy-3-methylbutanoate <=> 3-Methyl-2-oxobutanoic acid + H2O (R04441, EC 4.2.1.9). Catalysed by dihydroxy-acid dehydratase: ilvD (H6H00_14545), ilvD (H6H00_21410).
(5) 3-Methyl-2-oxobutanoic acid <=> L-Valine. L-Valine + 2-Oxoglutarate <=> 3-Methyl-2-oxobutanoic acid + L-Glutamate (R01214, EC 2.6.1.42). Catalysed by branched-chain amino acid aminotransferase: H6H00_17670, H6H00_30210.
(6) New starting compound: 2-Oxobutanoate => (S)-2-Aceto-2-hydroxybutanoate. Pyruvate + 2-Oxobutanoate <=> (S)-2-Aceto-2-hydroxybutanoate + CO2 (R08648, EC 2.2.1.6). Catalysed by acetolactate synthase I/II/III large subunit: H6H00_14555, H6H00_24055, H6H00_30000; acetolactate synthase I/III small subunit: ilvN.
(7) (S)-2-Aceto-2-hydroxybutanoate <=> (R)-3-Hydroxy-3-methyl-2-oxopentanoate (R05069, EC 1.1.1.86). Catalysed by ketol-acid reductoisomerase: ilvC.
(8) (R)-3-Hydroxy-3-methyl-2-oxopentanoate => (R)-2,3-Dihydroxy-3-methylpentanoate. (R)-2,3-Dihydroxy-3-methylpentanoate + NADP+ <=> (R)-3-Hydroxy-3-methyl-2-oxopentanoate + NADPH + H+ (R05068, EC 1.1.1.86). Catalysed by ketol-acid reductoisomerase: ilvC.
(9) (R)-2,3-Dihydroxy-3-methylpentanoate => (S)-3-Methyl-2-oxopentanoic acid. (R)-2,3-Dihydroxy-3-methylpentanoate <=> (S)-3-Methyl-2-oxopentanoic acid + H2O (R05070, EC 4.2.1.9). Catalysed by dihydroxy-acid dehydratase: ilvD.
(10) (S)-3-Methyl-2-oxopentanoic acid <=> L-Isoleucine. L-Isoleucine + 2-Oxoglutarate <=> (S)-3-Methyl-2-oxopentanoic acid + L-Glutamate (R02199, EC 2.6.1.42). Catalysed by branched-chain amino acid aminotransferase: H6H00_17670, H6H00_30210.

[Reaction sequence 2]
(1) Oxaloacetate + Acetyl-CoA => Citrate. Citrate + CoA <=> Acetyl-CoA + H2O + Oxaloacetate (R00351, EC 2.3.3.1). Catalysed by citrate synthase: H6H00_05220, H6H00_05250, H6H00_19130, H6H00_29535.
(2) Citrate => Isocitrate. Citrate <=> cis-Aconitate + H2O (R01325, EC 4.2.1.3). Catalysed by aconitate hydratase: H6H00_23220. Then: Isocitrate <=> cis-Aconitate + H2O (R01900, EC 4.2.1.3). Catalysed by aconitate hydratase: H6H00_23220. Alternatively: Citrate <=> Isocitrate (R01324, EC 4.2.1.3). Catalysed by aconitate hydratase: H6H00_23220.
(3) Isocitrate => 2-Oxoglutarate. Isocitrate + NADP+ <=> Oxalosuccinate + NADPH + H+ (R01899, EC 1.1.1.42). Catalysed by isocitrate dehydrogenase: H6H00_12725. Then: Oxalosuccinate <=> 2-Oxoglutarate + CO2 (R00268, EC 1.1.1.42). Catalysed by isocitrate dehydrogenase: H6H00_12725. Alternatively: Isocitrate + NADP+ <=> 2-Oxoglutarate + CO2 + NADPH + H+ (R00267, EC 1.1.1.42). Catalysed by isocitrate dehydrogenase: H6H00_12725.

[Reaction sequence 3]
(1) L-Glutamate => N-Acetyl-L-glutamate. Acetyl-CoA + L-Glutamate <=> CoA + N-Acetyl-L-glutamate (R00259, EC 2.3.1.1). Catalysed by amino-acid N-acetyltransferase: H6H00_16745; glutamate N-acetyltransferase / amino-acid N-acetyltransferase: argJ (H6H00_25535); N-acetylglutamate synthase: H6H00_03610.
(2) N-Acetyl-L-glutamate => N-Acetyl-L-glutamate 5-phosphate. ATP + N-Acetyl-L-glutamate <=> ADP + N-Acetyl-L-glutamate 5-phosphate (R02649, EC 2.7.2.8). Catalysed by acetylglutamate kinase: argB (H6H00_25530).
(3) N-Acetyl-L-glutamate 5-phosphate => N-Acetyl-L-glutamate 5-semialdehyde. N-Acetyl-L-glutamate 5-semialdehyde + Orthophosphate + NADP+ <=> N-Acetyl-L-glutamate 5-phosphate + NADPH + H+ (R03443, EC 1.2.1.38). Catalysed by N-acetyl-gamma-glutamyl-phosphate reductase: H6H00_25540.
(4) N-Acetyl-L-glutamate 5-semialdehyde => N-Acetylornithine. N-Acetylornithine + 2-Oxoglutarate <=> N-Acetyl-L-glutamate 5-semialdehyde + L-Glutamate (R02283, EC 2.6.1.11). Catalysed by acetylornithine/N-succinyldiaminopimelate aminotransferase: H6H00_25525.
(5) N-Acetylornithine => L-Ornithine. N-Acetylornithine + L-Glutamate <=> L-Ornithine + N-Acetyl-L-glutamate (R02282, EC 2.3.1.35). Catalysed by glutamate N-acetyltransferase / amino-acid N-acetyltransferase: argJ.

[Reaction sequence 4]
(1) 3-Methyl-2-oxobutanoic acid + Acetyl-CoA => alpha-Isopropylmalate. alpha-Isopropylmalate + CoA <=> Acetyl-CoA + 3-Methyl-2-oxobutanoic acid + H2O (R01213, EC 2.3.3.13). Catalysed by 2-isopropylmalate synthase: leuA (H6H00_06605), H6H00_14610.
(2) alpha-Isopropylmalate => (2R,3S)-3-Isopropylmalate. alpha-Isopropylmalate <=> 2-Isopropylmaleate + H2O (R03968, EC 4.2.1.33). Catalysed by 3-isopropylmalate/(R)-2-methylmalate dehydratase large subunit: leuC (H6H00_14655); 3-isopropylmalate/(R)-2-methylmalate dehydratase small subunit: leuD (H6H00_14660). Then: (2R,3S)-3-Isopropylmalate <=> 2-Isopropylmaleate + H2O (R04001, EC 4.2.1.33). Catalysed by 3-isopropylmalate/(R)-2-methylmalate dehydratase large subunit: leuC; 3-isopropylmalate/(R)-2-methylmalate dehydratase small subunit: leuD.
(3) (2R,3S)-3-Isopropylmalate => 4-Methyl-2-oxopentanoate. (2R,3S)-3-Isopropylmalate + NAD+ <=> (2S)-2-Isopropyl-3-oxosuccinate + NADH + H+ (R04426, EC 1.1.1.85). Catalysed by 3-isopropylmalate dehydrogenase: H6H00_14595. Then: 4-Methyl-2-oxopentanoate + CO2 <=> (2S)-2-Isopropyl-3-oxosuccinate (R01652). Non-enzymatic.

[Reaction sequence 5]
(1) L-Aspartate => 4-Phospho-L-aspartate. ATP + L-Aspartate <=> ADP + 4-Phospho-L-aspartate (R00480, EC 2.7.2.4). Catalysed by aspartate kinase: H6H00_06590.
(2) 4-Phospho-L-aspartate => L-Aspartate 4-semialdehyde. L-Aspartate 4-semialdehyde + Orthophosphate + NADP+ <=> 4-Phospho-L-aspartate + NADPH + H+ (R02291, EC 1.2.1.11). Catalysed by aspartate-semialdehyde dehydrogenase: H6H00_06585.
(3) L-Aspartate 4-semialdehyde => L-2,4-Diaminobutanoate. L-Glutamate + L-Aspartate 4-semialdehyde <=> 2-Oxoglutarate + L-2,4-Diaminobutanoate (R06977, EC 2.6.1.76). Catalysed by diaminobutyrate-2-oxoglutarate transaminase: ectB (H6H00_10585), ectB (H6H00_26510).
(4) L-2,4-Diaminobutanoate => N(gamma)-Acetyldiaminobutyrate. L-2,4-Diaminobutanoate + Acetyl-CoA <=> N(gamma)-Acetyldiaminobutyrate + CoA (R06978, EC 2.3.1.178). Catalysed by L-2,4-diaminobutyric acid acetyltransferase: ectA (H6H00_10580).
(5) N(gamma)-Acetyldiaminobutyrate => Ectoine. N(gamma)-Acetyldiaminobutyrate <=> H2O + Ectoine (R06979, EC 4.2.1.108). Catalysed by L-ectoine synthase: H6H00_10590, H6H00_26505.

[Reaction sequence 6 (genes listed for only part of it)]
(1) Pyruvate => (R)-2-Methylmalate. Reaction R07399. No gene is listed for this step.
(2) (R)-2-Methylmalate => 2-Methylmaleate. (R)-2-Methylmalate <=> 2-Methylmaleate + H2O (R03896, EC 4.2.1.35). Catalysed by 3-isopropylmalate/(R)-2-methylmalate dehydratase large subunit: leuC; 3-isopropylmalate/(R)-2-methylmalate dehydratase small subunit: leuD.
(3) 2-Methylmaleate => D-erythro-3-Methylmalate. 2-Methylmaleate + H2O <=> D-erythro-3-Methylmalate (R03898, EC 4.2.1.35). Catalysed by 3-isopropylmalate/(R)-2-methylmalate dehydratase large subunit: leuC; 3-isopropylmalate/(R)-2-methylmalate dehydratase small subunit: leuD.
(4) D-erythro-3-Methylmalate => 2-Oxobutanoate. 2-Oxobutanoate + CO2 + NADH + H+ <=> D-erythro-3-Methylmalate + NAD+ (R00994, EC 1.1.1.85). Catalysed by 3-isopropylmalate dehydrogenase: H6H00_14595.

[Further reactions]
- 2-Oxoglutarate => Succinyl-CoA. 2 Reduced ferredoxin + Succinyl-CoA + CO2 + 2 H+ <=> 2 Oxidized ferredoxin + 2-Oxoglutarate + CoA (R01197, EC 1.2.7.11, 1.2.7.3). Catalysed by 2-oxoglutarate/2-oxoacid ferredoxin oxidoreductase subunit alpha: H6H00_11730; 2-oxoglutarate/2-oxoacid ferredoxin oxidoreductase subunit beta: H6H00_11725.
- 2-Oxoglutarate => Succinyl-CoA. 2-Oxoglutarate + CoA + NAD+ <=> Succinyl-CoA + CO2 + NADH + H+ (R08549, EC 1.2.1.105). Catalysed by dihydrolipoyl dehydrogenase: lpdA (H6H00_14460), lpdA (H6H00_17645); multifunctional 2-oxoglutarate metabolism enzyme: H6H00_13600.
- 2-Oxoadipate => Glutaryl-CoA. 2-Oxoadipate + CoA + NAD+ <=> Glutaryl-CoA + CO2 + NADH + H+ (R01933, EC 1.2.1.-). Catalysed by dihydrolipoyl dehydrogenase: lpdA.
- 2-Oxoadipate <=> L-2-Aminoadipate. L-2-Aminoadipate + 2-Oxoglutarate <=> 2-Oxoadipate + L-Glutamate (R01939, EC 2.6.1.39). Catalysed by 2-aminoadipate transaminase: H6H00_08710, H6H00_22525.
- Pyruvate => Acetyl-CoA. Pyruvate + CoA + NAD+ <=> Acetyl-CoA + CO2 + NADH + H+ (R00209, EC 1.2.1.104). Catalysed by pyruvate dehydrogenase E1 component subunit alpha: H6H00_14445; pyruvate dehydrogenase E1 component subunit beta: H6H00_14450; pyruvate dehydrogenase E1 component: aceE (H6H00_17155), H6H00_30035; dihydrolipoyl dehydrogenase: lpdA; pyruvate dehydrogenase E2 component (dihydrolipoyllysine-residue acetyltransferase): sucB (H6H00_17640).
- Pyruvate => Acetyl-CoA. 2 Reduced ferredoxin + Acetyl-CoA + CO2 + 2 H+ <=> 2 Oxidized ferredoxin + Pyruvate + CoA (R01196, EC 1.2.7.11). Catalysed by 2-oxoglutarate/2-oxoacid ferredoxin oxidoreductase subunit alpha: H6H00_11730; 2-oxoglutarate/2-oxoacid ferredoxin oxidoreductase subunit beta: H6H00_11725.
- 3-Methyl-2-oxobutanoic acid => 2-Methylpropanoyl-CoA. 3-Methyl-2-oxobutanoic acid + CoA + NAD+ <=> 2-Methylpropanoyl-CoA + CO2 + NADH + H+ (R01210, EC 1.2.1.25). Catalysed by 2-oxoisovalerate dehydrogenase E1 component subunit alpha: H6H00_09685; 2-oxoisovalerate dehydrogenase E1 component subunit beta: H6H00_09680; dihydrolipoyl dehydrogenase: lpdA; 2-oxoisovalerate dehydrogenase E2 component (dihydrolipoyl transacylase): H6H00_09675.
- 2-Oxobutanoate <=> (S)-2-Aminobutanoate. (S)-2-Aminobutanoate + 2-Oxoglutarate <=> 2-Oxobutanoate + L-Glutamate (R10991, EC 2.6.1.42). Catalysed by branched-chain amino acid aminotransferase: H6H00_17670, H6H00_30210.
- (S)-3-Methyl-2-oxopentanoic acid => (S)-2-Methylbutanoyl-CoA. (S)-3-Methyl-2-oxopentanoic acid + CoA + NAD+ <=> (S)-2-Methylbutanoyl-CoA + CO2 + NADH + H+ (R03171, EC 1.2.1.25). Catalysed by 2-oxoisovalerate dehydrogenase E1 component subunit alpha: H6H00_09685; 2-oxoisovalerate dehydrogenase E1 component subunit beta: H6H00_09680; dihydrolipoyl dehydrogenase: lpdA; 2-oxoisovalerate dehydrogenase E2 component (dihydrolipoyl transacylase): H6H00_09675.
- alpha-Isopropylmalate => (2R,3S)-3-Isopropylmalate. (2R,3S)-3-Isopropylmalate <=> alpha-Isopropylmalate (R10170, EC 4.2.1.33). Catalysed by 3-isopropylmalate/(R)-2-methylmalate dehydratase large subunit: leuC; 3-isopropylmalate/(R)-2-methylmalate dehydratase small subunit: leuD.
- (2R,3S)-3-Isopropylmalate => 4-Methyl-2-oxopentanoate. (2R,3S)-3-Isopropylmalate + NAD+ <=> 4-Methyl-2-oxopentanoate + CO2 + NADH + H+ (R10052, EC 1.1.1.85). Catalysed by 3-isopropylmalate dehydrogenase: H6H00_14595.
- 4-Methyl-2-oxopentanoate <=> L-Leucine. L-Leucine + 2-Oxoglutarate <=> 4-Methyl-2-oxopentanoate + L-Glutamate (R01090, EC 2.6.1.42). Catalysed by branched-chain amino acid aminotransferase: H6H00_17670, H6H00_30210.
- 4-Methyl-2-oxopentanoate => 3-Methylbutanoyl-CoA. 4-Methyl-2-oxopentanoate + CoA + NAD+ <=> 3-Methylbutanoyl-CoA + CO2 + NADH + H+ (R01651, EC 1.2.1.25). Catalysed by 2-oxoisovalerate dehydrogenase E1 component subunit alpha: H6H00_09685; 2-oxoisovalerate dehydrogenase E1 component subunit beta: H6H00_09680; dihydrolipoyl dehydrogenase: lpdA; 2-oxoisovalerate dehydrogenase E2 component (dihydrolipoyl transacylase): H6H00_09675.
- L-Alanine <=> Pyruvate. L-Alanine + Glyoxylate <=> Pyruvate + Glycine (R00369, EC 2.6.1.-). Catalysed by 2-aminoadipate transaminase: H6H00_08710, H6H00_22525.
- 2-(2'-Methylthio)ethylmalic acid <=> 3-(2'-Methylthio)ethylmalic acid (R08620, EC 4.2.1.170). Catalysed by 3-isopropylmalate/(R)-2-methylmalate dehydratase large subunit: leuC.
- Links 2-Oxo-5-methylthiopentanoic acid and Homomethionine. 2-Oxo-5-methylthiopentanoic acid + L-Amino acid <=> Homomethionine + 2-Oxo acid (R08622, EC 2.6.1.-). Catalysed by branched-chain amino acid aminotransferase: H6H00_17670, H6H00_30210.
- 2-(3'-Methylthio)propylmalic acid <=> 3-(3'-Methylthio)propylmalic acid (R08624, EC 4.2.1.170). Catalysed by 3-isopropylmalate/(R)-2-methylmalate dehydratase large subunit: leuC.
- Links 2-Oxo-6-methylthiohexanoic acid and Dihomomethionine. 2-Oxo-6-methylthiohexanoic acid + L-Amino acid <=> Dihomomethionine + 2-Oxo acid (R08626, EC 2.6.1.-). Catalysed by branched-chain amino acid aminotransferase: H6H00_17670, H6H00_30210.
- 2-(4'-Methylthio)butylmalic acid <=> 3-(4'-Methylthio)butylmalic acid (R08628, EC 4.2.1.170). Catalysed by 3-isopropylmalate/(R)-2-methylmalate dehydratase large subunit: leuC.
- 2-(5'-Methylthio)pentylmalic acid <=> 3-(5'-Methylthio)pentylmalic acid (R08634, EC 4.2.1.170). Catalysed by 3-isopropylmalate/(R)-2-methylmalate dehydratase large subunit: leuC.
- 2-(6'-Methylthio)hexylmalic acid <=> 3-(6'-Methylthio)hexylmalic acid (R08641, EC 4.2.1.170). Catalysed by 3-isopropylmalate/(R)-2-methylmalate dehydratase large subunit: leuC.
- 2-(7'-Methylthio)heptylmalic acid <=> 3-(7'-Methylthio)heptylmalic acid (R08645, EC 4.2.1.170). Catalysed by 3-isopropylmalate/(R)-2-methylmalate dehydratase large subunit: leuC.

This pathway is 2-Oxocarboxylic acid metabolism - Pseudonocardia petroleophila.
KEGG pathway ppel01210
Class: Pathway map

[Modules complete in this genome]
- Valine/isoleucine biosynthesis, pyruvate => valine / 2-oxobutanoate => isoleucine (M00019)
- Ornithine biosynthesis, glutamate => ornithine (M00028)
- Ectoine biosynthesis, aspartate => ectoine (M00033)
- Citrate cycle, first carbon oxidation, oxaloacetate => 2-oxoglutarate (M00010)
- Citrate cycle, second carbon oxidation, 2-oxoglutarate => oxaloacetate (M00011)
- Leucine biosynthesis, 2-oxoisovalerate => 2-oxoisocaproate (M00432)
- Pyruvate oxidation, pyruvate => acetyl-CoA (M00307)
